glutathione-glutaredoxin redox reactions in Nostoc punctiforme
Subsystem of Nostoc-punctiforme (paromita98/RECONSTRUCTION-OF-GENOME-SCALE-METABOLIC-MODEL), a genome-scale metabolic model of Nostoc punctiforme. It holds 3 reactions.

- 2 GSH + Insulin ⇌ Oxidized glutathione + Insulin dithiol in the cytosol. Glutathione:protein-disulfide oxidoreductase (EC 1.8.4.2), no gene assigned.
- Oxidized glutathione + Protein dithiol ⇌ 2 GSH + Protein disulfide in the cytosol. Glutathione:protein-disulfide oxidoreductase (EC 1.8.4.2), no gene assigned.
- 2 GSH + glutaredoxin (oxidized) ⇌ Oxidized glutathione + glutaredoxin (reduced) in the cytosol. glutaredoxin reductase (EC 1.8.4.2), no gene assigned.